HepG2_ecModel (SysBioChalmers/EnzymeConstrained_humanModels): Heparan sulfate degradation
Organism: an organism or community that the file does not name
3 reactions.
The model file names no subsystems; reactions are grouped by the subsystem or pathway that their identifiers have in BiGG, VMH, KEGG or MetaCyc, so a group may be only a fragment of its pathway.

reaction | equation | compartment | EC | gene rule | PMID
HMR_7236 | H2O + heparan sulfate, degradation product 10 → heparan sulfate, degradation product 11 + sulfate | lysosome | - | - | -
HMR_7243 | H2O + heparan sulfate, degradation product 17 → heparan sulfate, degradation product 18 + sulfate | lysosome | - | - | -
HMR_7249 | H2O + heparan sulfate, degradation product 23 → heparan sulfate, degradation product 24 + sulfate | lysosome | - | - | -